Biosynthesis of cofactors - Salinicoccus bachuensis
KEGG pathway sbah01240
Organism: Salinicoccus bachuensis (Prokaryotes > Bacteria > Bacilli > Salinicoccus)
Genes are placed on KEGG's reference pathway by orthology. The organism may not use every step.
Only part of this genome's gene assignments is listed here.
Class: Pathway map

Menaquinone biosynthesis, chorismate (+ polyprenyl-PP) => menaquinol (module M00116, complete in this genome)
(1) Chorismate <=> Isochorismate (R01717, EC 5.4.4.2). Catalysed by menaquinone-specific isochorismate synthase: RQP18_08320.
(2) Isochorismate => 2-Succinyl-5-enolpyruvyl-6-hydroxy-3-cyclohexene-1-carboxylate. Isochorismate + 2-Oxoglutarate <=> 2-Succinyl-5-enolpyruvyl-6-hydroxy-3-cyclohexene-1-carboxylate + CO2 (R08165, EC 2.2.1.9). Catalysed by 2-succinyl-5-enolpyruvyl-6-hydroxy-3-cyclohexene-1-carboxylate synthase: menD (RQP18_08315).
(3) 2-Succinyl-5-enolpyruvyl-6-hydroxy-3-cyclohexene-1-carboxylate => (1R,6R)-6-Hydroxy-2-succinylcyclohexa-2,4-diene-1-carboxylate. 2-Succinyl-5-enolpyruvyl-6-hydroxy-3-cyclohexene-1-carboxylate <=> (1R,6R)-6-Hydroxy-2-succinylcyclohexa-2,4-diene-1-carboxylate + Pyruvate (R08166, EC 4.2.99.20). Catalysed by 2-succinyl-6-hydroxy-2,4-cyclohexadiene-1-carboxylate synthase: menH (RQP18_08310).
(4) (1R,6R)-6-Hydroxy-2-succinylcyclohexa-2,4-diene-1-carboxylate => 2-Succinylbenzoate. 2-Succinylbenzoate + H2O <=> (1R,6R)-6-Hydroxy-2-succinylcyclohexa-2,4-diene-1-carboxylate (R04031, EC 4.2.1.113). Catalysed by o-succinylbenzoate synthase: menC (RQP18_11065).
(5) 2-Succinylbenzoate => 2-Succinylbenzoyl-CoA. ATP + 2-Succinylbenzoate + CoA <=> AMP + Diphosphate + 2-Succinylbenzoyl-CoA (R04030, EC 6.2.1.26). Catalysed by o-succinylbenzoate---CoA ligase: menE (RQP18_08300).
(6) 2-Succinylbenzoyl-CoA => 1,4-Dihydroxy-2-naphthoyl-CoA. 2-Succinylbenzoyl-CoA <=> 1,4-Dihydroxy-2-naphthoyl-CoA + H2O (R07263, EC 4.1.3.36). Catalysed by naphthoate synthase: menB (RQP18_08305).
(7) 1,4-Dihydroxy-2-naphthoyl-CoA => 1,4-Dihydroxy-2-naphthoate. Reaction R07262.
(8) 1,4-Dihydroxy-2-naphthoate + all-trans-Polyprenyl diphosphate => Demethylmenaquinol. Reaction R10757.
(9) Demethylmenaquinol => Menaquinol. Demethylmenaquinol + S-Adenosyl-L-methionine <=> Menaquinol + S-Adenosyl-L-homocysteine (R09736, EC 2.1.1.163). Catalysed by demethylmenaquinone methyltransferase / 2-methoxy-6-polyprenyl-1,4-benzoquinol methylase: RQP18_06960.

Riboflavin biosynthesis, plants and bacteria, GTP => riboflavin/FMN/FAD (module M00125, complete in this genome)
(1) GTP => 2,5-Diamino-6-(5-phospho-D-ribosylamino)pyrimidin-4(3H)-one. GTP + 4 H2O <=> Formate + 2,5-Diamino-6-(5-phospho-D-ribosylamino)pyrimidin-4(3H)-one + 2 Orthophosphate (R00425, EC 3.5.4.25). Catalysed by 3,4-dihydroxy 2-butanone 4-phosphate synthase / GTP cyclohydrolase II: ribB (RQP18_02030).
(2) 2,5-Diamino-6-(5-phospho-D-ribosylamino)pyrimidin-4(3H)-one => 5-Amino-6-(5'-phosphoribosylamino)uracil. 2,5-Diamino-6-(5-phospho-D-ribosylamino)pyrimidin-4(3H)-one + H2O <=> 5-Amino-6-(5'-phosphoribosylamino)uracil + Ammonia (R03459, EC 3.5.4.26). Catalysed by diaminohydroxyphosphoribosylaminopyrimidine deaminase / 5-amino-6-(5-phosphoribosylamino)uracil reductase: ribD (RQP18_02020).
(3) 5-Amino-6-(5'-phosphoribosylamino)uracil => 5-Amino-6-(5'-phospho-D-ribitylamino)uracil. 5-Amino-6-(5'-phospho-D-ribitylamino)uracil + NADP+ <=> 5-Amino-6-(5'-phosphoribosylamino)uracil + NADPH + H+ (R03458, EC 1.1.1.193). Catalysed by diaminohydroxyphosphoribosylaminopyrimidine deaminase / 5-amino-6-(5-phosphoribosylamino)uracil reductase: ribD.
(4) 5-Amino-6-(5'-phospho-D-ribitylamino)uracil => 5-Amino-6-(1-D-ribitylamino)uracil. Reaction R07280.
(5) New starting compound: D-Ribulose 5-phosphate => L-3,4-Dihydroxybutan-2-one 4-phosphate. D-Ribulose 5-phosphate <=> L-3,4-Dihydroxybutan-2-one 4-phosphate + Formate (R07281, EC 4.1.99.12). Catalysed by 3,4-dihydroxy 2-butanone 4-phosphate synthase / GTP cyclohydrolase II: ribB.
(6) 5-Amino-6-(1-D-ribitylamino)uracil + L-3,4-Dihydroxybutan-2-one 4-phosphate => 6,7-Dimethyl-8-(D-ribityl)lumazine. 5-Amino-6-(1-D-ribitylamino)uracil + L-3,4-Dihydroxybutan-2-one 4-phosphate <=> 6,7-Dimethyl-8-(D-ribityl)lumazine + 2 H2O + Orthophosphate (R04457, EC 2.5.1.78). Catalysed by 6,7-dimethyl-8-ribityllumazine synthase: ribE (RQP18_02035).
(7) 6,7-Dimethyl-8-(D-ribityl)lumazine => Riboflavin. Reaction R00066.
(8) Riboflavin => FMN. Reaction R00549.
(9) FMN => FAD. Reaction R00161.

Pantothenate biosynthesis, valine/L-aspartate => pantothenate (module M00119, complete in this genome)
(1) L-Valine <=> 3-Methyl-2-oxobutanoic acid. Reaction R01214.
(2) 3-Methyl-2-oxobutanoic acid => 2-Dehydropantoate. 5,10-Methylenetetrahydrofolate + 3-Methyl-2-oxobutanoic acid + H2O <=> Tetrahydrofolate + 2-Dehydropantoate (R01226, EC 2.1.2.11). Catalysed by 3-methyl-2-oxobutanoate hydroxymethyltransferase: panB (RQP18_05445).
(3) 2-Dehydropantoate => (R)-Pantoate. Reaction R02472.
(4) New starting compound: L-Aspartate => beta-Alanine. L-Aspartate <=> beta-Alanine + CO2 (R00489, EC 4.1.1.11). Catalysed by aspartate 1-decarboxylase: panD (RQP18_05455).
(5) (R)-Pantoate + beta-Alanine => Pantothenate. ATP + (R)-Pantoate + beta-Alanine <=> AMP + Diphosphate + Pantothenate (R02473, EC 6.3.2.1). Catalysed by pantoate--beta-alanine ligase: panC (RQP18_05450).

Coenzyme A biosynthesis, pantothenate => CoA (module M00120, complete in this genome)
(1) Pantothenate => D-4'-Phosphopantothenate. ATP + Pantothenate <=> ADP + D-4'-Phosphopantothenate (R03018, EC 2.7.1.33). Catalysed by type II pantothenate kinase: coaW (RQP18_10830).
(2) D-4'-Phosphopantothenate => (R)-4'-Phosphopantothenoyl-L-cysteine. Reaction R04230 or R04231.
(3) (R)-4'-Phosphopantothenoyl-L-cysteine => Pantetheine 4'-phosphate. Reaction R03269.
(4) Pantetheine 4'-phosphate => Dephospho-CoA. ATP + Pantetheine 4'-phosphate <=> Diphosphate + Dephospho-CoA (R03035, EC 2.7.7.3). Catalysed by pantetheine-phosphate adenylyltransferase: coaD (RQP18_04670).
(5) Dephospho-CoA => CoA. ATP + Dephospho-CoA <=> ADP + CoA (R00130, EC 2.7.1.24). Catalysed by dephospho-CoA kinase: coaE (RQP18_07695).

Adenine ribonucleotide biosynthesis, IMP => ADP,ATP (module M00049, complete in this genome)
(1) IMP => N6-(1,2-Dicarboxyethyl)-AMP. Reaction R01135.
(2) N6-(1,2-Dicarboxyethyl)-AMP => AMP. N6-(1,2-Dicarboxyethyl)-AMP <=> Fumarate + AMP (R01083, EC 4.3.2.2). Catalysed by adenylosuccinate lyase: purB (RQP18_09220).
(3) AMP => ADP. Reaction R00127 or R00333.
(4) ADP => ATP. ATP + NDP <=> ADP + Nucleoside triphosphate (R00331, EC 2.7.4.6). Catalysed by nucleoside-diphosphate kinase: ndk (RQP18_06970).

Pimeloyl-ACP biosynthesis, BioC-BioH pathway, malonyl-ACP => pimeloyl-ACP (module M00572, partly present)
(1) Malonyl-[acyl-carrier protein] => Malonyl-[acp] methyl ester. Reaction R09543.
(2) Malonyl-[acp] methyl ester => 3-Ketoglutaryl-[acp] methyl ester. Malonyl-[acp] methyl ester + Malonyl-[acyl-carrier protein] <=> 3-Ketoglutaryl-[acp] methyl ester + CO2 + Acyl-carrier protein (R10115, EC 2.3.1.179). Catalysed by 3-oxoacyl-[acyl-carrier-protein] synthase II: fabF (RQP18_02900).
(3) 3-Ketoglutaryl-[acp] methyl ester => 3-Hydroxyglutaryl-[acp] methyl ester. 3-Ketoglutaryl-[acp] methyl ester + NADPH + H+ <=> 3-Hydroxyglutaryl-[acp] methyl ester + NADP+ (R10116, EC 1.1.1.100). Catalysed by 3-oxoacyl-[acyl-carrier protein] reductase: RQP18_05260.
(4) 3-Hydroxyglutaryl-[acp] methyl ester => Enoylglutaryl-[acp] methyl ester. 3-Hydroxyglutaryl-[acp] methyl ester <=> Enoylglutaryl-[acp] methyl ester + H2O (R10117, EC 4.2.1.59). Catalysed by 3-hydroxyacyl-[acyl-carrier-protein] dehydratase: fabZ (RQP18_10665).
(5) Enoylglutaryl-[acp] methyl ester => Glutaryl-[acp] methyl ester. Enoylglutaryl-[acp] methyl ester + NADPH + H+ <=> Glutaryl-[acp] methyl ester + NADP+ (R10118, EC 1.3.1.10). Catalysed by enoyl-[acyl-carrier protein] reductase I: fabI (RQP18_03000).
(6) Glutaryl-[acp] methyl ester => 3-Ketopimeloyl-[acp] methyl ester. Glutaryl-[acp] methyl ester + Malonyl-[acyl-carrier protein] <=> 3-Ketopimeloyl-[acp] methyl ester + CO2 + Acyl-carrier protein (R10119, EC 2.3.1.179). Catalysed by 3-oxoacyl-[acyl-carrier-protein] synthase II: fabF.
(7) 3-Ketopimeloyl-[acp] methyl ester => 3-Hydroxypimeloyl-[acp] methyl ester. 3-Ketopimeloyl-[acp] methyl ester + NADPH + H+ <=> 3-Hydroxypimeloyl-[acp] methyl ester + NADP+ (R10120, EC 1.1.1.100). Catalysed by 3-oxoacyl-[acyl-carrier protein] reductase: RQP18_05260.
(8) 3-Hydroxypimeloyl-[acp] methyl ester => Enoylpimeloyl-[acp] methyl ester. 3-Hydroxypimeloyl-[acp] methyl ester <=> Enoylpimeloyl-[acp] methyl ester + H2O (R10121, EC 4.2.1.59). Catalysed by 3-hydroxyacyl-[acyl-carrier-protein] dehydratase: fabZ.
(9) Enoylpimeloyl-[acp] methyl ester => Pimeloyl-[acyl-carrier protein] methyl ester. Enoylpimeloyl-[acp] methyl ester + NADPH + H+ <=> Pimeloyl-[acyl-carrier protein] methyl ester + NADP+ (R10122, EC 1.3.1.10). Catalysed by enoyl-[acyl-carrier protein] reductase I: fabI.
(10) Pimeloyl-[acyl-carrier protein] methyl ester => Pimeloyl-[acyl-carrier protein]. Reaction R09725.

Heme biosynthesis, plants and bacteria, glutamate => heme (module M00121, partly present)
(1) L-Glutamate => L-Glutamyl-tRNA(Glu). tRNA(Glu) + L-Glutamate + ATP <=> L-Glutamyl-tRNA(Glu) + Diphosphate + AMP (R05578, EC 6.1.1.24). Catalysed by nondiscriminating glutamyl-tRNA synthetase: gltX (RQP18_12575).
(2) L-Glutamyl-tRNA(Glu) => (S)-4-Amino-5-oxopentanoate. L-Glutamyl-tRNA(Glu) + NADPH + H+ <=> (S)-4-Amino-5-oxopentanoate + tRNA(Glu) + NADP+ (R04109, EC 1.2.1.70). Catalysed by glutamyl-tRNA reductase: hemA (RQP18_07490).
(3) (S)-4-Amino-5-oxopentanoate => 5-Aminolevulinate. Reaction R02272.
(4) 5-Aminolevulinate => Porphobilinogen. 2 5-Aminolevulinate <=> Porphobilinogen + 2 H2O (R00036, EC 4.2.1.24). Catalysed by porphobilinogen synthase: hemB (RQP18_07470).
(5) Porphobilinogen => Hydroxymethylbilane. 4 Porphobilinogen + H2O <=> Hydroxymethylbilane + 4 Ammonia (R00084, EC 2.5.1.61). Catalysed by hydroxymethylbilane synthase: hemC (RQP18_07480).
(6) Hydroxymethylbilane => Uroporphyrinogen III. Reaction R03165.
(7) Uroporphyrinogen III => Coproporphyrinogen III. Uroporphyrinogen III <=> Coproporphyrinogen III + 4 CO2 (R03197, EC 4.1.1.37). Catalysed by uroporphyrinogen decarboxylase: hemE (RQP18_08500).
(8) Coproporphyrinogen III => Protoporphyrinogen IX. Reaction R03220 or R06895.
(9) Protoporphyrinogen IX => Protoporphyrin. Protoporphyrinogen IX + 3 Oxygen <=> Protoporphyrin + 3 Hydrogen peroxide (R03222, EC 1.3.3.4). Catalysed by protoporphyrinogen/coproporphyrinogen III oxidase: hemY (RQP18_08490).
(10) Protoporphyrin => Heme. Protoporphyrin + Fe2+ <=> Heme + 2 H+ (R00310, EC 4.98.1.1). Catalysed by protoporphyrin/coproporphyrin ferrochelatase: hemH (RQP18_08495).

Heme biosynthesis, bacteria, glutamyl-tRNA => coproporphyrin III => heme (module M00926, partly present)
(1) L-Glutamyl-tRNA(Glu) => (S)-4-Amino-5-oxopentanoate. Reaction R04109 (hemA), as in step 2 of module M00121.
(2) (S)-4-Amino-5-oxopentanoate => 5-Aminolevulinate. Reaction R02272.
(3) 5-Aminolevulinate => Porphobilinogen. Reaction R00036 (hemB), as in step 4 of module M00121.
(4) Porphobilinogen => Hydroxymethylbilane. Reaction R00084 (hemC), as in step 5 of module M00121.
(5) Hydroxymethylbilane => Uroporphyrinogen III. Reaction R03165.
(6) Uroporphyrinogen III => Coproporphyrinogen III. Reaction R03197 (hemE), as in step 7 of module M00121.
(7) Coproporphyrinogen III => Coproporphyrin III. Coproporphyrinogen III + 3 Oxygen <=> Coproporphyrin III + 3 Hydrogen peroxide (R04178, EC 1.3.3.15). Catalysed by protoporphyrinogen/coproporphyrinogen III oxidase: hemY.
(8) Coproporphyrin III => Fe-coproporphyrin III. Fe-coproporphyrin III + 2 H+ <=> Coproporphyrin III + Fe2+ (R11329, EC 4.99.1.9). Catalysed by protoporphyrin/coproporphyrin ferrochelatase: hemH.
(9) Fe-coproporphyrin III => Heme. Fe-coproporphyrin III + 2 Hydrogen peroxide <=> Heme + 2 CO2 + 4 H2O (R11522, EC 1.3.98.5). Catalysed by hydrogen peroxide-dependent heme synthase: hemQ (RQP18_12350).

NAD biosynthesis, aspartate => quinolinate => NAD (module M00115, partly present)
(1) L-Aspartate => Iminoaspartate. L-Aspartate + NAD+ <=> Iminoaspartate + NADH + H+ (R07410, EC 1.4.1.21). Catalysed by aspartate dehydrogenase: nadX (RQP18_03710). Alternatively: L-Aspartate + NADP+ <=> Iminoaspartate + NADPH + H+ (R07407, EC 1.4.1.21). Catalysed by aspartate dehydrogenase: nadX.
(2) Iminoaspartate => Quinolinate. Reaction R04292.
(3) Quinolinate => Nicotinate D-ribonucleotide. Reaction R03348.
(4) Nicotinate D-ribonucleotide => Deamino-NAD+. ATP + Nicotinate D-ribonucleotide <=> Diphosphate + Deamino-NAD+ (R03005, EC 2.7.7.18). Catalysed by nicotinate-nucleotide adenylyltransferase: nadD (RQP18_05965).
(5) Deamino-NAD+ => NAD+. ATP + Deamino-NAD+ + Ammonia <=> AMP + Diphosphate + NAD+ (R00189, EC 6.3.1.5). Catalysed by NAD+ synthase: nadE (RQP18_09235).

Pyrimidine ribonucleotide biosynthesis, UMP => UDP/UTP,CDP/CTP (module M00052, partly present)
(1) UMP <=> UDP. ATP + UMP <=> ADP + UDP (R00158, EC 2.7.4.22). Catalysed by uridylate kinase: pyrH (RQP18_05145).
(2) UDP <=> UTP. ATP + UDP <=> ADP + UTP (R00156, EC 2.7.4.6). Catalysed by nucleoside-diphosphate kinase: ndk.
(3) UTP => CTP. Reaction R00571 or R00573.
(4) CTP <=> CDP. ATP + CDP <=> ADP + CTP (R00570, EC 2.7.4.6). Catalysed by nucleoside-diphosphate kinase: ndk.

C1-unit interconversion, prokaryotes (module M00140, partly present)
(1) Tetrahydrofolate => 5,10-Methylenetetrahydrofolate. 5,10-Methylenetetrahydrofolate + Glycine + H2O <=> Tetrahydrofolate + L-Serine (R00945, EC 2.1.2.1). Catalysed by glycine hydroxymethyltransferase: glyA (RQP18_10740).
(2) 5,10-Methylenetetrahydrofolate <=> 5,10-Methenyltetrahydrofolate. Reaction R01220.
(3) 5,10-Methenyltetrahydrofolate <=> 10-Formyltetrahydrofolate. Reaction R01655.
(4) 10-Formyltetrahydrofolate => Tetrahydrofolate. Tetrahydrofolate + Formate + ATP <=> ADP + Orthophosphate + 10-Formyltetrahydrofolate (R00943, EC 6.3.4.3). Catalysed by formate--tetrahydrofolate ligase: RQP18_08085.

Lipoic acid biosynthesis, plants and bacteria, octanoyl-ACP => dihydrolipoyl-E2/H (module M00881, partly present)
(1) Octanoyl-[acp] => [Lipoyl-carrier protein E2]-N6-octanoyl-L-lysine. Reaction R12427.
(2) [Lipoyl-carrier protein E2]-N6-octanoyl-L-lysine => Enzyme N6-(dihydrolipoyl)lysine. [Lipoyl-carrier protein E2]-N6-octanoyl-L-lysine + [Fe-S] cluster scaffold protein carrying a [4Fe-4S]2+ cluster + 2 S-Adenosyl-L-methionine + 2 Reduced [2Fe-2S] ferredoxin + 8 H+ <=> Enzyme N6-(dihydrolipoyl)lysine + [Fe-S] cluster scaffold protein + 2 Hydrogen sulfide + 4 Fe2+ + 2 L-Methionine + 2 5'-Deoxyadenosine + 2 Oxidized [2Fe-2S] ferredoxin (R12423, EC 2.8.1.8). Catalysed by lipoyl synthase: lipA (RQP18_02535).
(3) From the substrate of step 1: Octanoyl-[acp] => [Glycine cleavage system H]-N6-octanoyl-L-lysine. Reaction R12428.
(4) [Glycine cleavage system H]-N6-octanoyl-L-lysine => Dihydrolipoylprotein. [Glycine cleavage system H]-N6-octanoyl-L-lysine + [Fe-S] cluster scaffold protein carrying a [4Fe-4S]2+ cluster + 2 S-Adenosyl-L-methionine + 2 Reduced [2Fe-2S] ferredoxin + 8 H+ <=> Dihydrolipoylprotein + [Fe-S] cluster scaffold protein + 2 Hydrogen sulfide + 4 Fe2+ + 2 L-Methionine + 2 5'-Deoxyadenosine + 2 Oxidized [2Fe-2S] ferredoxin (R12424, EC 2.8.1.8). Catalysed by lipoyl synthase: lipA.

Further reactions
  Adenylyl-[sulfur-carrier protein] => Thiocarboxy-[sulfur-carrier protein]. [Enzyme]-S-sulfanylcysteine + Adenylyl-[sulfur-carrier protein] + Reduced acceptor <=> AMP + Thiocarboxy-[sulfur-carrier protein] + [Enzyme]-cysteine + Acceptor (R07461, EC 2.8.1.4). Catalysed by tRNA uracil 4-sulfurtransferase: thiI (RQP18_07855).
  4-Amino-2-methyl-5-(phosphooxymethyl)pyrimidine => 4-Amino-5-hydroxymethyl-2-methylpyrimidine diphosphate. ATP + 4-Amino-2-methyl-5-(phosphooxymethyl)pyrimidine <=> ADP + 4-Amino-5-hydroxymethyl-2-methylpyrimidine diphosphate (R04509, EC 2.7.4.7). Catalysed by hydroxymethylpyrimidine/phosphomethylpyrimidine kinase: thiD (RQP18_06150).
  4-Amino-5-hydroxymethyl-2-methylpyrimidine diphosphate + 2-(2-Carboxy-4-methylthiazol-5-yl)ethyl phosphate => Thiamin monophosphate. 4-Amino-5-hydroxymethyl-2-methylpyrimidine diphosphate + 2-(2-Carboxy-4-methylthiazol-5-yl)ethyl phosphate <=> Thiamin monophosphate + Diphosphate + CO2 (R10712, EC 2.5.1.3). Catalysed by thiamine-phosphate pyrophosphorylase: thiE (RQP18_06160).
  2-Methoxy-6-all-trans-polyprenyl-1,4-benzoquinol => 5-Methoxy-2-methyl-3-(all-trans-polyprenyl)benzene-1,4-diol. S-Adenosyl-L-methionine + 2-Methoxy-6-all-trans-polyprenyl-1,4-benzoquinol <=> S-Adenosyl-L-homocysteine + 5-Methoxy-2-methyl-3-(all-trans-polyprenyl)benzene-1,4-diol (R09737, EC 2.1.1.201). Catalysed by demethylmenaquinone methyltransferase / 2-methoxy-6-polyprenyl-1,4-benzoquinol methylase: RQP18_06960.
  3-Hydroxy-L-kynurenine => 3-Hydroxyanthranilate. 3-Hydroxy-L-kynurenine + H2O <=> 3-Hydroxyanthranilate + L-Alanine (R02668, EC 3.7.1.3). Catalysed by kynureninase: kynU (RQP18_01325).
  7,8-Dihydroneopterin => 6-(Hydroxymethyl)-7,8-dihydropterin. 7,8-Dihydroneopterin <=> Glycolaldehyde + 6-(Hydroxymethyl)-7,8-dihydropterin (R03504, EC 4.1.2.25). Catalysed by 7,8-dihydroneopterin aldolase/epimerase/oxygenase: folB (RQP18_12780).
  6-(Hydroxymethyl)-7,8-dihydropterin => Dihydropteroate. 6-(Hydroxymethyl)-7,8-dihydropterin + 4-Aminobenzoate <=> Dihydropteroate + H2O (R03066, EC 2.5.1.15). Catalysed by dihydropteroate synthase: folP (RQP18_12785).
  6-Hydroxymethyl-7,8-dihydropterin diphosphate => Dihydropteroate. 6-Hydroxymethyl-7,8-dihydropterin diphosphate + 4-Aminobenzoate <=> Diphosphate + Dihydropteroate (R03067, EC 2.5.1.15). Catalysed by dihydropteroate synthase: folP.
  D-Glucose 1-phosphate => UDP-glucose. UTP + D-Glucose 1-phosphate <=> Diphosphate + UDP-glucose (R00289, EC 2.7.7.9). Catalysed by UTP--glucose-1-phosphate uridylyltransferase: galU (RQP18_03070).
  beta-D-Glucuronoside => D-Glucuronate. H2O + beta-D-Glucuronoside <=> D-Glucuronate + Alcohol (R01478, EC 3.2.1.31). Catalysed by beta-glucuronidase: uidA (RQP18_09000).
  L-Glutamine => Carbamoyl phosphate. 2 ATP + L-Glutamine + HCO3- + H2O <=> 2 ADP + Orthophosphate + L-Glutamate + Carbamoyl phosphate (R00575, EC 6.3.5.5). Catalysed by carbamoyl-phosphate synthase small subunit: carA (RQP18_04810).
  Orotate + 5-Phospho-alpha-D-ribose 1-diphosphate => Orotidine 5'-phosphate. Orotidine 5'-phosphate + Diphosphate <=> Orotate + 5-Phospho-alpha-D-ribose 1-diphosphate (R01870, EC 2.4.2.10). Catalysed by orotate phosphoribosyltransferase: pyrE (RQP18_04835).
  Orotidine 5'-phosphate => UMP. Orotidine 5'-phosphate <=> UMP + CO2 (R00965, EC 4.1.1.23). Catalysed by orotidine-5'-phosphate decarboxylase: pyrF (RQP18_04830).
  GTP => (8S)-3',8-Cyclo-7,8-dihydroguanosine 5'-triphosphate. GTP + S-Adenosyl-L-methionine + Reduced acceptor <=> (8S)-3',8-Cyclo-7,8-dihydroguanosine 5'-triphosphate + 5'-Deoxyadenosine + L-Methionine + Acceptor (R09394, EC 4.1.99.22). Catalysed by GTP 3',8-cyclase: moaA (RQP18_01925).
  (8S)-3',8-Cyclo-7,8-dihydroguanosine 5'-triphosphate => Precursor Z. (8S)-3',8-Cyclo-7,8-dihydroguanosine 5'-triphosphate + H2O <=> Precursor Z + Diphosphate (R11372, EC 4.6.1.17). Catalysed by cyclic pyranopterin monophosphate synthase: moaC (RQP18_01895).
  Molybdopterin => Adenylated molybdopterin. ATP + Molybdopterin <=> Diphosphate + Adenylated molybdopterin (R09726, EC 2.7.7.75). Catalysed by molybdopterin adenylyltransferase: RQP18_01890.
  D-Ribose 5-phosphate + D-Glyceraldehyde 3-phosphate + L-Glutamine => Pyridoxal phosphate. D-Ribose 5-phosphate + D-Glyceraldehyde 3-phosphate + L-Glutamine <=> Pyridoxal phosphate + L-Glutamate + 3 H2O + Orthophosphate (R10089, EC 4.3.3.6). Catalysed by pyridoxal 5'-phosphate synthase pdxS subunit: pdxS (RQP18_12715); pyridoxal 5'-phosphate synthase pdxT subunit: pdxT (RQP18_12710).
  Phylloquinone => Phylloquinol. Phylloquinone + NADH + H+ <=> Phylloquinol + NAD+ (R03816, EC 1.6.5.2). Catalysed by NAD(P)H dehydrogenase (quinone): wrbA (RQP18_01265).
  Heme => Heme O. Heme + H2O + trans,trans-Farnesyl diphosphate <=> Heme O + Diphosphate (R07411, EC 2.5.1.141). Catalysed by heme o synthase: cyoE (RQP18_02445), cyoE (RQP18_04605).
  GTP => 7,8-Dihydroneopterin 3'-triphosphate. GTP + H2O <=> 7,8-Dihydroneopterin 3'-triphosphate + Formate (R00424, EC 3.5.4.16). Catalysed by GTP cyclohydrolase IB: folE2 (RQP18_12400).
  7,8-Dihydroneopterin 3'-triphosphate => 6-Pyruvoyltetrahydropterin. 7,8-Dihydroneopterin 3'-triphosphate <=> 6-Pyruvoyltetrahydropterin + Triphosphate (R04286, EC 4.2.3.12). Catalysed by 6-pyruvoyltetrahydropterin/6-carboxytetrahydropterin synthase: queD (RQP18_01655).
  4-Methyl-5-(2-phosphooxyethyl)thiazole + 4-Amino-5-hydroxymethyl-2-methylpyrimidine diphosphate => Thiamin monophosphate. 4-Amino-5-hydroxymethyl-2-methylpyrimidine diphosphate + 4-Methyl-5-(2-phosphooxyethyl)thiazole <=> Diphosphate + Thiamin monophosphate (R03223, EC 2.5.1.3). Catalysed by thiamine-phosphate pyrophosphorylase: thiE.
  Menaquinone => Menaquinol. Menaquinone + H+ + NADH <=> Menaquinol + NAD+ (R02964, EC 1.6.5.2). Catalysed by NAD(P)H dehydrogenase (quinone): wrbA.
  Thiamine => 5-(2-Hydroxyethyl)-4-methylthiazole + 4-Amino-5-hydroxymethyl-2-methylpyrimidine. Thiamine + H2O <=> 4-Amino-5-hydroxymethyl-2-methylpyrimidine + 5-(2-Hydroxyethyl)-4-methylthiazole + H+ (R02133, EC 3.5.99.2). Catalysed by thiaminase (transcriptional activator TenA): tenA (RQP18_06145).
  4-Amino-5-hydroxymethyl-2-methylpyrimidine => 4-Amino-2-methyl-5-(phosphooxymethyl)pyrimidine. ATP + 4-Amino-5-hydroxymethyl-2-methylpyrimidine <=> ADP + 4-Amino-2-methyl-5-(phosphooxymethyl)pyrimidine (R03471, EC 2.7.1.49). Catalysed by hydroxymethylpyrimidine/phosphomethylpyrimidine kinase: thiD.
  5-(2-Hydroxyethyl)-4-methylthiazole => 4-Methyl-5-(2-phosphooxyethyl)thiazole. ATP + 5-(2-Hydroxyethyl)-4-methylthiazole <=> ADP + 4-Methyl-5-(2-phosphooxyethyl)thiazole (R04448, EC 2.7.1.50). Catalysed by hydroxyethylthiazole kinase: thiM (RQP18_06155).
  Enzyme N6-(dihydrolipoyl)lysine <=> Enzyme N6-(lipoyl)lysine. Enzyme N6-(dihydrolipoyl)lysine + NAD+ <=> Enzyme N6-(lipoyl)lysine + NADH + H+ (R07618, EC 1.8.1.4). Catalysed by dihydrolipoyl dehydrogenase: lpdA (RQP18_04480), lpdA (RQP18_06760).
  Pyridoxal <=> Pyridoxal phosphate. ATP + Pyridoxal <=> ADP + Pyridoxal phosphate (R00174, EC 2.7.1.35). Catalysed by pyridoxine kinase: thiD (RQP18_12385).
  L-Methionine => S-Adenosyl-L-methionine. Orthophosphate + Diphosphate + S-Adenosyl-L-methionine <=> ATP + L-Methionine + H2O (R00177, EC 2.5.1.6). Catalysed by S-adenosylmethionine synthetase: metK (RQP18_08280).
  Nicotinate => Nicotinate D-ribonucleotide. Nicotinate D-ribonucleotide + Diphosphate + ADP + Orthophosphate <=> Nicotinate + 5-Phospho-alpha-D-ribose 1-diphosphate + ATP + H2O + H+ (R01724, EC 6.3.4.21). Catalysed by nicotinate phosphoribosyltransferase: RQP18_09240.
  Pyridoxine <=> Pyridoxine phosphate. ATP + Pyridoxine <=> ADP + Pyridoxine phosphate (R01909, EC 2.7.1.35). Catalysed by pyridoxine kinase: thiD.
  L-Cysteine => [Enzyme]-S-sulfanylcysteine. [Enzyme]-cysteine + L-Cysteine <=> [Enzyme]-S-sulfanylcysteine + L-Alanine (R07460, EC 2.8.1.7). Catalysed by cysteine desulfurase: RQP18_05880.

Other genes on the map
  folK (RQP18_12775): 2-amino-4-hydroxy-6-hydroxymethyldihydropteridine diphosphokinase [K00950; EC 2.7.6.3]

Modules complete in this genome
  Riboflavin biosynthesis, plants and bacteria, GTP => riboflavin/FMN/FAD (M00125)
  Adenine ribonucleotide biosynthesis, IMP => ADP,ATP (M00049)
  Menaquinone biosynthesis, chorismate (+ polyprenyl-PP) => menaquinol (M00116)
  Pantothenate biosynthesis, valine/L-aspartate => pantothenate (M00119)
  Coenzyme A biosynthesis, pantothenate => CoA (M00120)
  Lipoic acid biosynthesis, animals and bacteria, octanoyl-ACP => dihydrolipoyl-H => dihydrolipoyl-E2 (M00883)
  Pyridoxal phosphate biosynthesis, R5P + glyceraldehyde-3P + glutamine => pyridoxal-P (M00916)
